Lactobacillus casei BL23 (Tjmoutinho/Lactobacillus): Fructose and mannose metabolism
Organism: Lacticaseibacillus casei BL23
8 reactions and 12 genes.
The model file names no subsystems; reactions are grouped by the subsystem or pathway that their identifiers have in BiGG, VMH, KEGG or MetaCyc, so a group may be only a fragment of its pathway.

1. rxn02313 (rxn02313_c), EC 1.1.1.-
   NADPH + H+ + L-Sorbose 1P <-> NADP + Sorbitol 6-phosphate  (cytosol)
   Genes: 543734_._4_._peg_._402

2. D-sorbitol-6-phosphate:NAD 2-oxidoreductase (rxn03886_c), EC 1.1.1.140
   NAD + Sorbitol 6-phosphate <-> NADH + H+ + D-fructose-6-phosphate  (cytosol)
   Genes: 543734_._4_._peg_._391 or 543734_._4_._peg_._391

3. ATP:6-deoxy-L-galactose 1-phosphotransferase (rxn02262_c), EC 2.7.1.52
   ATP + L-Fucose <-> ADP + H+ + L-Fucose 1-phosphate  (cytosol)
   Genes: 543734_._4_._peg_._1476

4. ATP:D-fructose 1-phosphotransferase (rxn00627_c), EC 2.7.1.3
   ATP + D-Fructose <-> ADP + H+ + D-fructose-1-phosphate  (cytosol)
   Genes: 543734_._4_._peg_._2045

5. ATP:D-fructose-1-phosphate 6-phosphotransferase (rxn01492_c), EC 2.7.1.56
   ATP + D-fructose-1-phosphate <-> ADP + H+ + D-fructose-1,6-bisphosphate  (cytosol)
   Genes: ((543734_._4_._peg_._2694 or 543734_._4_._peg_._705) and 543734_._4_._peg_._1476) or 543734_._4_._peg_._693

6. D-Fructose 1-phosphate D-glyceraldehyde-3-phosphate-lyase (rxn01870_c), EC 4.1.2.13
   D-fructose-1-phosphate <-> Glycerone-phosphate + D-Glyceraldehyde  (cytosol)
   Genes: 543734_._4_._peg_._215 or 543734_._4_._peg_._479

7. L-Rhamnulose-1-phosphate lactaldehyde-lyase (rxn01621_c), EC 4.1.2.19
   L-Rhamnulose 1-phosphate <-> Glycerone-phosphate + L-Lactaldehyde  (cytosol)
   Genes: 543734_._4_._peg_._159 or 543734_._4_._peg_._2799

8. D-Mannose 6-phosphate 1,6-phosphomutase (rxn01329_c), EC 5.4.2.8
   D-mannose-6-phosphate <-> D-Mannose1-phosphate  (cytosol)
   Genes: 543734_._4_._peg_._984